# Metabolic pathways - Sphingomonas nostoxanthinifaciens (part 3 of 6)
KEGG pathway snos01100
Organism: Sphingomonas nostoxanthinifaciens (Prokaryotes > Bacteria > Alphaproteobacteria > Sphingomonas)
Projected from a reference pathway through KEGG orthologs, so not all of it need apply to this organism.
Only part of this genome's gene assignments is listed here.

Proline degradation, proline => glutamate (module M00970, complete in this genome):
3) L-Glutamate 5-semialdehyde <=> L-Glutamate. L-Glutamate 5-semialdehyde + NADP+ + H2O <=> L-Glutamate + NADPH + H+ (R13148, EC 1.2.1.88). Catalysed by RHH-type transcriptional regulator, proline utilization regulon repressor / proline dehydrogenase / delta 1-pyrroline-5-carboxylate dehydrogenase: putA.

GDP-L-Col biosynthesis, GDP-Man => GDP-L-Col (module M01017, complete in this genome):
1) GDP-mannose <=> GDP-4-dehydro-6-deoxy-D-mannose. GDP-mannose <=> GDP-4-dehydro-6-deoxy-D-mannose + H2O (R00888, EC 4.2.1.47). Catalysed by GDPmannose 4,6-dehydratase: gmd (K8P63_01930).
2) GDP-4-dehydro-6-deoxy-D-mannose <=> GDP-4-dehydro-3,6-dideoxy-alpha-D-mannose. GDP-4-dehydro-6-deoxy-D-mannose + L-Glutamate <=> GDP-4-dehydro-3,6-dideoxy-alpha-D-mannose + 2-Oxoglutarate + Ammonia (R11409, EC 4.2.1.168). Catalysed by GDP-4-dehydro-6-deoxy-alpha-D-mannose 3-dehydratase: K8P63_01925.
3) GDP-4-dehydro-3,6-dideoxy-alpha-D-mannose <=> GDP-beta-L-colitose. Reaction R10420 or R10421.

Reductive pentose phosphate cycle (Calvin cycle) (module M00165, partly present):
1) CO2 + D-Ribulose 1,5-bisphosphate <=> 3-Phospho-D-glycerate. Reaction R00024.
2) 3-Phospho-D-glycerate <=> 3-Phospho-D-glyceroyl phosphate. Reaction R01512.
3) 3-Phospho-D-glyceroyl phosphate <=> D-Glyceraldehyde 3-phosphate. Reaction R01061 (gap), as in step 5 of module M00003.
4) D-Glyceraldehyde 3-phosphate <=> Glycerone phosphate. Reaction R01015 (tpiA), as in step 6 of module M00003.
5) D-Glyceraldehyde 3-phosphate + Glycerone phosphate <=> D-Fructose 1,6-bisphosphate. Reaction R01068 (K8P63_17050), as in step 7 of module M00003.
6) D-Fructose 1,6-bisphosphate <=> D-Fructose 6-phosphate. Reaction R00762 (glpX), as in step 8 of module M00003.
7) D-Fructose 6-phosphate + D-Glyceraldehyde 3-phosphate <=> D-Erythrose 4-phosphate + D-Xylulose 5-phosphate. Reaction R01067 (K8P63_05605, tkt), as in step 8 of module M00004.
8) D-Erythrose 4-phosphate + Glycerone phosphate <=> Sedoheptulose 1,7-bisphosphate. Sedoheptulose 1,7-bisphosphate <=> Glycerone phosphate + D-Erythrose 4-phosphate (R01829, EC 4.1.2.13). Catalysed by fructose-bisphosphate aldolase, class I: K8P63_17050.
9) From the product of step 7: D-Erythrose 4-phosphate + D-Fructose 6-phosphate <=> Sedoheptulose 7-phosphate + D-Glyceraldehyde 3-phosphate. Reaction R08575 (tal, K8P63_14090), as in step 7 of module M00004.
10) From the product of step 8: Sedoheptulose 1,7-bisphosphate <=> Sedoheptulose 7-phosphate. Sedoheptulose 1,7-bisphosphate + H2O <=> Sedoheptulose 7-phosphate + Orthophosphate (R01845, EC 3.1.3.11, 3.1.3.37). Catalysed by fructose-1,6-bisphosphatase II / sedoheptulose-1,7-bisphosphatase: glpX.
11) Sedoheptulose 7-phosphate + D-Glyceraldehyde 3-phosphate <=> D-Ribose 5-phosphate + D-Xylulose 5-phosphate. Reaction R01641 (K8P63_05605, tkt), as in step 6 of module M00004.
12) D-Ribose 5-phosphate <=> D-Ribulose 5-phosphate. Reaction R01056 (rpiA, rpiB), as in step 5 of module M00004.
13) From the product of step 11: D-Xylulose 5-phosphate <=> D-Ribulose 5-phosphate. Reaction R01529 (rpe), as in step 4 of module M00004.
14) D-Ribulose 5-phosphate <=> D-Ribulose 1,5-bisphosphate. Reaction R01523.

Heme biosynthesis, plants and bacteria, glutamate => heme (module M00121, partly present):
1) L-Glutamate <=> L-Glutamyl-tRNA(Glu). tRNA(Glu) + L-Glutamate + ATP <=> L-Glutamyl-tRNA(Glu) + Diphosphate + AMP (R05578, EC 6.1.1.17). Catalysed by glutamyl-tRNA synthetase: K8P63_00915, gltX (K8P63_08800).
2) L-Glutamyl-tRNA(Glu) <=> (S)-4-Amino-5-oxopentanoate. Reaction R04109.
3) (S)-4-Amino-5-oxopentanoate <=> 5-Aminolevulinate. 5-Aminolevulinate <=> (S)-4-Amino-5-oxopentanoate (R02272, EC 5.4.3.8). Catalysed by glutamate-1-semialdehyde 2,1-aminomutase: K8P63_02370.
4) 5-Aminolevulinate <=> Porphobilinogen. 2 5-Aminolevulinate <=> Porphobilinogen + 2 H2O (R00036, EC 4.2.1.24). Catalysed by porphobilinogen synthase: hemB (K8P63_15305).
5) Porphobilinogen <=> Hydroxymethylbilane. 4 Porphobilinogen + H2O <=> Hydroxymethylbilane + 4 Ammonia (R00084, EC 2.5.1.61). Catalysed by hydroxymethylbilane synthase: hemC (K8P63_19145).
6) Hydroxymethylbilane <=> Uroporphyrinogen III. Hydroxymethylbilane <=> Uroporphyrinogen III + H2O (R03165, EC 4.2.1.75). Catalysed by uroporphyrinogen-III synthase: K8P63_19150.
7) Uroporphyrinogen III <=> Coproporphyrinogen III. Uroporphyrinogen III <=> Coproporphyrinogen III + 4 CO2 (R03197, EC 4.1.1.37). Catalysed by uroporphyrinogen decarboxylase: hemE (K8P63_20560).
8) Coproporphyrinogen III <=> Protoporphyrinogen IX. Coproporphyrinogen III + Oxygen <=> Protoporphyrinogen IX + 2 CO2 + 2 H2O (R03220, EC 1.3.3.3). Catalysed by coproporphyrinogen III oxidase: hemF (K8P63_02755). Alternatively: Coproporphyrinogen III + 2 S-Adenosyl-L-methionine <=> Protoporphyrinogen IX + 2 CO2 + 2 L-Methionine + 2 5'-Deoxyadenosine (R06895, EC 1.3.98.3). Catalysed by oxygen-independent coproporphyrinogen III oxidase: hemN (K8P63_07565).
9) Protoporphyrinogen IX <=> Protoporphyrin. Protoporphyrinogen IX + 3 Acceptor <=> Protoporphyrin + 3 Reduced acceptor (R12605, EC 1.3.99.-). Catalysed by protoporphyrinogen IX oxidase: K8P63_07360, K8P63_20565.
10) Protoporphyrin <=> Heme. Protoporphyrin + Fe2+ <=> Heme + 2 H+ (R00310, EC 4.98.1.1). Catalysed by protoporphyrin/coproporphyrin ferrochelatase: hemH (K8P63_17655).

Tetrahydrofolate biosynthesis, GTP => THF (module M00126, partly present):
1) GTP <=> Formamidopyrimidine nucleoside triphosphate. GTP + H2O <=> Formamidopyrimidine nucleoside triphosphate (R00428, EC 3.5.4.16). Catalysed by GTP cyclohydrolase IA: folE (K8P63_17365).
2) Formamidopyrimidine nucleoside triphosphate <=> 2,5-Diaminopyrimidine nucleoside triphosphate. Formamidopyrimidine nucleoside triphosphate + H2O <=> 2,5-Diaminopyrimidine nucleoside triphosphate + Formate (R05046, EC 3.5.4.16). Catalysed by GTP cyclohydrolase IA: folE.
3) 2,5-Diaminopyrimidine nucleoside triphosphate <=> 2,5-Diamino-6-(5'-triphosphoryl-3',4'-trihydroxy-2'-oxopentyl)-amino-4-oxopyrimidine (R05048, EC 3.5.4.16). Catalysed by GTP cyclohydrolase IA: folE.
4) 2,5-Diamino-6-(5'-triphosphoryl-3',4'-trihydroxy-2'-oxopentyl)-amino-4-oxopyrimidine <=> 7,8-Dihydroneopterin 3'-triphosphate. 7,8-Dihydroneopterin 3'-triphosphate + H2O <=> 2,5-Diamino-6-(5'-triphosphoryl-3',4'-trihydroxy-2'-oxopentyl)-amino-4-oxopyrimidine (R04639, EC 3.5.4.16). Catalysed by GTP cyclohydrolase IA: folE.
5) 7,8-Dihydroneopterin 3'-triphosphate <=> Dihydroneopterin phosphate. Reaction R04638.
6) Dihydroneopterin phosphate <=> 7,8-Dihydroneopterin. Reaction R04621.
  Alternative to steps 5-6: 7,8-Dihydroneopterin 3'-triphosphate <=> 7,8-Dihydroneopterin. 7,8-Dihydroneopterin 3'-triphosphate + 3 H2O <=> 7,8-Dihydroneopterin + 3 Orthophosphate (R04620, EC 3.1.3.1). Catalysed by alkaline phosphatase D: K8P63_19920.
7) 7,8-Dihydroneopterin <=> 6-(Hydroxymethyl)-7,8-dihydropterin. 7,8-Dihydroneopterin <=> Glycolaldehyde + 6-(Hydroxymethyl)-7,8-dihydropterin (R03504, EC 4.1.2.25). Catalysed by 7,8-dihydroneopterin aldolase/epimerase/oxygenase: K8P63_11095.
8) 6-(Hydroxymethyl)-7,8-dihydropterin <=> 6-Hydroxymethyl-7,8-dihydropterin diphosphate. ATP + 6-(Hydroxymethyl)-7,8-dihydropterin <=> AMP + 6-Hydroxymethyl-7,8-dihydropterin diphosphate (R03503, EC 2.7.6.3). Catalysed by 2-amino-4-hydroxy-6-hydroxymethyldihydropteridine diphosphokinase: folK (K8P63_19865).
9) From the product of step 7: 6-(Hydroxymethyl)-7,8-dihydropterin <=> Dihydropteroate. 6-(Hydroxymethyl)-7,8-dihydropterin + 4-Aminobenzoate <=> Dihydropteroate + H2O (R03066, EC 2.5.1.15). Catalysed by dihydropteroate synthase: folP (K8P63_01695).
10) From the product of step 8: 6-Hydroxymethyl-7,8-dihydropterin diphosphate <=> Dihydropteroate. 6-Hydroxymethyl-7,8-dihydropterin diphosphate + 4-Aminobenzoate <=> Diphosphate + Dihydropteroate (R03067, EC 2.5.1.15). Catalysed by dihydropteroate synthase: folP.
11) Dihydropteroate <=> Dihydrofolate. Reaction R02237.
12) Dihydrofolate <=> Tetrahydrofolate. Reaction R00936 or R00939.

Riboflavin biosynthesis, plants and bacteria, GTP => riboflavin/FMN/FAD (module M00125, partly present):
1) GTP <=> 2,5-Diamino-6-(5-phospho-D-ribosylamino)pyrimidin-4(3H)-one. GTP + 4 H2O <=> Formate + 2,5-Diamino-6-(5-phospho-D-ribosylamino)pyrimidin-4(3H)-one + 2 Orthophosphate (R00425, EC 3.5.4.25). Catalysed by GTP cyclohydrolase II: K8P63_03535, ribA (K8P63_20380); 3,4-dihydroxy 2-butanone 4-phosphate synthase / GTP cyclohydrolase II: ribB (K8P63_00935).
2) 2,5-Diamino-6-(5-phospho-D-ribosylamino)pyrimidin-4(3H)-one <=> 5-Amino-6-(5'-phosphoribosylamino)uracil. 2,5-Diamino-6-(5-phospho-D-ribosylamino)pyrimidin-4(3H)-one + H2O <=> 5-Amino-6-(5'-phosphoribosylamino)uracil + Ammonia (R03459, EC 3.5.4.26). Catalysed by diaminohydroxyphosphoribosylaminopyrimidine deaminase / 5-amino-6-(5-phosphoribosylamino)uracil reductase: ribD (K8P63_00925).
3) 5-Amino-6-(5'-phosphoribosylamino)uracil <=> 5-Amino-6-(5'-phospho-D-ribitylamino)uracil. 5-Amino-6-(5'-phospho-D-ribitylamino)uracil + NADP+ <=> 5-Amino-6-(5'-phosphoribosylamino)uracil + NADPH + H+ (R03458, EC 1.1.1.193). Catalysed by diaminohydroxyphosphoribosylaminopyrimidine deaminase / 5-amino-6-(5-phosphoribosylamino)uracil reductase: ribD.
4) 5-Amino-6-(5'-phospho-D-ribitylamino)uracil <=> 5-Amino-6-(1-D-ribitylamino)uracil. Reaction R07280.
5) New starting compound: D-Ribulose 5-phosphate <=> L-3,4-Dihydroxybutan-2-one 4-phosphate. D-Ribulose 5-phosphate <=> L-3,4-Dihydroxybutan-2-one 4-phosphate + Formate (R07281, EC 4.1.99.12). Catalysed by 3,4-dihydroxy 2-butanone 4-phosphate synthase / GTP cyclohydrolase II: ribB.
6) 5-Amino-6-(1-D-ribitylamino)uracil + L-3,4-Dihydroxybutan-2-one 4-phosphate <=> 6,7-Dimethyl-8-(D-ribityl)lumazine. 5-Amino-6-(1-D-ribitylamino)uracil + L-3,4-Dihydroxybutan-2-one 4-phosphate <=> 6,7-Dimethyl-8-(D-ribityl)lumazine + 2 H2O + Orthophosphate (R04457, EC 2.5.1.78). Catalysed by 6,7-dimethyl-8-ribityllumazine synthase: ribH (K8P63_00940).
7) 6,7-Dimethyl-8-(D-ribityl)lumazine <=> Riboflavin. 2 6,7-Dimethyl-8-(D-ribityl)lumazine <=> Riboflavin + 5-Amino-6-(1-D-ribitylamino)uracil (R00066, EC 2.5.1.9). Catalysed by riboflavin synthase: K8P63_00930.
8) Riboflavin <=> FMN. ATP + Riboflavin <=> ADP + FMN (R00549, EC 2.7.1.26). Catalysed by riboflavin kinase / FMN adenylyltransferase: K8P63_01345.
9) FMN <=> FAD. ATP + FMN <=> Diphosphate + FAD (R00161, EC 2.7.7.2). Catalysed by riboflavin kinase / FMN adenylyltransferase: K8P63_01345.

Siroheme biosynthesis, glutamyl-tRNA => siroheme (module M00846, partly present):
1) L-Glutamyl-tRNA(Glu) <=> (S)-4-Amino-5-oxopentanoate. Reaction R04109.
2) (S)-4-Amino-5-oxopentanoate <=> 5-Aminolevulinate. Reaction R02272 (K8P63_02370), as in step 3 of module M00121.
3) 5-Aminolevulinate <=> Porphobilinogen. Reaction R00036 (hemB), as in step 4 of module M00121.
4) Porphobilinogen <=> Hydroxymethylbilane. Reaction R00084 (hemC), as in step 5 of module M00121.
5) Hydroxymethylbilane <=> Uroporphyrinogen III. Reaction R03165 (K8P63_19150), as in step 6 of module M00121.
6) Uroporphyrinogen III <=> Precorrin 2. 2 S-Adenosyl-L-methionine + Uroporphyrinogen III <=> 2 S-Adenosyl-L-homocysteine + Precorrin 2 (R03194, EC 2.1.1.107). Catalysed by uroporphyrin-III C-methyltransferase / precorrin-2 dehydrogenase / sirohydrochlorin ferrochelatase: K8P63_14480; uroporphyrin-III C-methyltransferase: cobA (K8P63_08885), cobA (K8P63_16135).
7) Precorrin 2 <=> Sirohydrochlorin. Precorrin 2 + NAD+ <=> Sirohydrochlorin + NADH + H+ (R03947, EC 1.3.1.76). Catalysed by uroporphyrin-III C-methyltransferase / precorrin-2 dehydrogenase / sirohydrochlorin ferrochelatase: K8P63_14480.
8) Sirohydrochlorin <=> Siroheme. Siroheme + 2 H+ <=> Fe2+ + Sirohydrochlorin (R02864, EC 4.99.1.4). Catalysed by uroporphyrin-III C-methyltransferase / precorrin-2 dehydrogenase / sirohydrochlorin ferrochelatase: K8P63_14480.

PreQ1 biosynthesis, GTP => 7-Aminomethyl-7-deazaguanine (module M00988, partly present):
1) GTP <=> Formamidopyrimidine nucleoside triphosphate. Reaction R00428 (folE), as in step 1 of module M00126.
2) Formamidopyrimidine nucleoside triphosphate <=> 2,5-Diaminopyrimidine nucleoside triphosphate. Reaction R05046 (folE), as in step 2 of module M00126.
3) 2,5-Diaminopyrimidine nucleoside triphosphate <=> 2,5-Diamino-6-(5'-triphosphoryl-3',4'-trihydroxy-2'-oxopentyl)-amino-4-oxopyrimidine. Reaction R05048 (folE), as in step 3 of module M00126.
4) 2,5-Diamino-6-(5'-triphosphoryl-3',4'-trihydroxy-2'-oxopentyl)-amino-4-oxopyrimidine <=> 7,8-Dihydroneopterin 3'-triphosphate. Reaction R04639 (folE), as in step 4 of module M00126.
5) 7,8-Dihydroneopterin 3'-triphosphate <=> 6-Carboxy-5,6,7,8-tetrahydropterin. Reaction R09959.
6) 6-Carboxy-5,6,7,8-tetrahydropterin <=> 7-Carboxy-7-carbaguanine. 6-Carboxy-5,6,7,8-tetrahydropterin <=> 7-Carboxy-7-carbaguanine + Ammonia (R10002, EC 4.3.99.3). Catalysed by 7-carboxy-7-deazaguanine synthase: queE (K8P63_10825).
7) 7-Carboxy-7-carbaguanine <=> 7-Cyano-7-carbaguanine. 2 ATP + Ammonia + 7-Carboxy-7-carbaguanine <=> 2 AMP + 2 Diphosphate + 7-Cyano-7-carbaguanine (R09978, EC 6.3.4.20). Catalysed by 7-cyano-7-deazaguanine synthase: queC (K8P63_10830).
8) 7-Cyano-7-carbaguanine <=> 7-Aminomethyl-7-carbaguanine. 7-Aminomethyl-7-carbaguanine + 2 NADP+ <=> 7-Cyano-7-carbaguanine + 2 NADPH + 2 H+ (R07605, EC 1.7.1.13). Catalysed by 7-cyano-7-deazaguanine reductase: queF (K8P63_13160).

Formaldehyde assimilation, serine pathway (module M00346, partly present):
1) Glycine <=> L-Serine. 5,10-Methylenetetrahydrofolate + Glycine + H2O <=> Tetrahydrofolate + L-Serine (R00945, EC 2.1.2.1). Catalysed by glycine hydroxymethyltransferase: K8P63_19795.
2) L-Serine <=> Hydroxypyruvate. Reaction R00588.
3) Hydroxypyruvate <=> D-Glycerate. D-Glycerate + NAD+ <=> Hydroxypyruvate + NADH + H+ (R01388, EC 1.1.1.81). Catalysed by glyoxylate/hydroxypyruvate reductase: K8P63_09175, K8P63_15550.
4) D-Glycerate <=> 2-Phospho-D-glycerate. D-Glycerate + ATP <=> 2-Phospho-D-glycerate + ADP (R08572, EC 2.7.1.165). Catalysed by glycerate 2-kinase: K8P63_07215.
5) 2-Phospho-D-glycerate <=> Phosphoenolpyruvate. Reaction R00658 (eno), as in step 2 of module M00003.
6) Phosphoenolpyruvate <=> Oxaloacetate. Orthophosphate + Oxaloacetate <=> H2O + Phosphoenolpyruvate + CO2 (R00345, EC 4.1.1.31). Catalysed by phosphoenolpyruvate carboxylase: ppc (K8P63_01000).
7) Oxaloacetate <=> (S)-Malate. Reaction R00342 (mdh), as in step 7 of module M00011.
8) (S)-Malate <=> L-Malyl-CoA. Reaction R01256.
9) L-Malyl-CoA <=> Glyoxylate. Reaction R00473.
10) Glyoxylate <=> Glycine. Reaction R00588.

De novo pyrimidine biosynthesis, glutamine (+ PRPP) => UMP (module M00051, partly present):
1) L-Glutamine <=> Carbamoyl phosphate. 2 ATP + L-Glutamine + HCO3- + H2O <=> 2 ADP + Orthophosphate + L-Glutamate + Carbamoyl phosphate (R00575, EC 6.3.5.5). Catalysed by carbamoyl-phosphate synthase large subunit: carB (K8P63_16200); carbamoyl-phosphate synthase small subunit: carA (K8P63_16210).
2) Carbamoyl phosphate <=> N-Carbamoyl-L-aspartate. Carbamoyl phosphate + L-Aspartate <=> Orthophosphate + N-Carbamoyl-L-aspartate (R01397, EC 2.1.3.2). Catalysed by aspartate carbamoyltransferase catalytic subunit: K8P63_01110.
3) N-Carbamoyl-L-aspartate <=> (S)-Dihydroorotate. (S)-Dihydroorotate + H2O <=> N-Carbamoyl-L-aspartate (R01993, EC 3.5.2.3). Catalysed by dihydroorotase: K8P63_00160, K8P63_01105.
4) (S)-Dihydroorotate <=> Orotate. (S)-Dihydroorotate + Quinone <=> Orotate + Hydroquinone (R01868, EC 1.3.5.2). Catalysed by dihydroorotate dehydrogenase: K8P63_20135.
5) Orotate + 5-Phospho-alpha-D-ribose 1-diphosphate <=> Orotidine 5'-phosphate. Orotidine 5'-phosphate + Diphosphate <=> Orotate + 5-Phospho-alpha-D-ribose 1-diphosphate (R01870, EC 2.4.2.10). Catalysed by orotate phosphoribosyltransferase: pyrE (K8P63_00480).
6) Orotidine 5'-phosphate <=> UMP. Orotidine 5'-phosphate <=> UMP + CO2 (R00965, EC 4.1.1.23). Catalysed by orotidine-5'-phosphate decarboxylase: pyrF (K8P63_11325).

Arginine biosynthesis, glutamate => acetylcitrulline => arginine (module M00845, partly present):
1) L-Glutamate <=> N-Acetyl-L-glutamate. Reaction R00259 (argJ), as in step 1 of module M00028.
2) N-Acetyl-L-glutamate <=> N-Acetyl-L-glutamate 5-phosphate. Reaction R02649 (argB), as in step 2 of module M00028.
3) N-Acetyl-L-glutamate 5-phosphate <=> N-Acetyl-L-glutamate 5-semialdehyde. Reaction R03443 (argC), as in step 3 of module M00028.
4) N-Acetyl-L-glutamate 5-semialdehyde <=> N-Acetylornithine. Reaction R02283 (K8P63_10845), as in step 4 of module M00028.
5) N-Acetylornithine + Carbamoyl phosphate <=> N-Acetyl-L-citrulline. Reaction R07245.
6) N-Acetyl-L-citrulline <=> L-Citrulline. N-Acetyl-L-citrulline + H2O <=> Acetate + L-Citrulline (R09107, EC 3.5.1.16). Catalysed by acetylornithine deacetylase: argE.
7) L-Citrulline + L-Aspartate <=> N-(L-Arginino)succinate. Reaction R01954.
8) N-(L-Arginino)succinate <=> L-Arginine + Fumarate. N-(L-Arginino)succinate <=> Fumarate + L-Arginine (R01086, EC 4.3.2.1). Catalysed by argininosuccinate lyase: argH (K8P63_14500).

Ubiquinone biosynthesis, prokaryotes, chorismate (+ polyprenyl-PP) => ubiquinol (module M00117, partly present):
1) Chorismate <=> 4-Hydroxybenzoate. Reaction R01302.
2) 4-Hydroxybenzoate + all-trans-Polyprenyl diphosphate <=> 4-Hydroxy-3-polyprenylbenzoate. all-trans-Polyprenyl diphosphate + 4-Hydroxybenzoate <=> 4-Hydroxy-3-polyprenylbenzoate + Diphosphate (R05000, EC 2.5.1.39). Catalysed by 4-hydroxybenzoate polyprenyltransferase: ubiA (K8P63_16785).
3) 4-Hydroxy-3-polyprenylbenzoate <=> 2-Polyprenylphenol. Reaction R04985.
4) 2-Polyprenylphenol <=> 2-Polyprenyl-6-hydroxyphenol. Reaction R08768.
5) 2-Polyprenyl-6-hydroxyphenol <=> 2-Polyprenyl-6-methoxyphenol. 2-Polyprenyl-6-hydroxyphenol + S-Adenosyl-L-methionine <=> 2-Polyprenyl-6-methoxyphenol + S-Adenosyl-L-homocysteine (R08769, EC 2.1.1.222). Catalysed by 2-polyprenyl-6-hydroxyphenyl methylase / 3-demethylubiquinone-9 3-methyltransferase: ubiG (K8P63_01480).
6) 2-Polyprenyl-6-methoxyphenol <=> 2-Methoxy-6-all-trans-polyprenyl-1,4-benzoquinol. 2-Polyprenyl-6-methoxyphenol + Oxygen <=> 2-Methoxy-6-all-trans-polyprenyl-1,4-benzoquinol + H2O (R12658, EC 1.14.13.-). Catalysed by 2-octaprenyl-6-methoxyphenol hydroxylase: K8P63_04330.
7) 2-Methoxy-6-all-trans-polyprenyl-1,4-benzoquinol <=> 5-Methoxy-2-methyl-3-(all-trans-polyprenyl)benzene-1,4-diol. S-Adenosyl-L-methionine + 2-Methoxy-6-all-trans-polyprenyl-1,4-benzoquinol <=> S-Adenosyl-L-homocysteine + 5-Methoxy-2-methyl-3-(all-trans-polyprenyl)benzene-1,4-diol (R09737, EC 2.1.1.201). Catalysed by demethylmenaquinone methyltransferase / 2-methoxy-6-polyprenyl-1,4-benzoquinol methylase: ubiE (K8P63_10170).
8) 5-Methoxy-2-methyl-3-(all-trans-polyprenyl)benzene-1,4-diol <=> 3-Demethylubiquinol. Reaction R12067.
9) 3-Demethylubiquinol <=> Ubiquinol. S-Adenosyl-L-methionine + 3-Demethylubiquinol <=> S-Adenosyl-L-homocysteine + Ubiquinol (R12657, EC 2.1.1.64). Catalysed by 2-polyprenyl-6-hydroxyphenyl methylase / 3-demethylubiquinone-9 3-methyltransferase: ubiG.

Galacturonate degradation, bacteria, galacturonate => pyruvate + glyceraldehyde-3P (module M00631, partly present):
1) D-Galacturonate <=> D-Tagaturonate (R01983, EC 5.3.1.12). Catalysed by glucuronate isomerase: uxaC (K8P63_08375).
2) D-Tagaturonate <=> D-Altronate. Reaction R02555.
3) D-Altronate <=> 2-Dehydro-3-deoxy-D-gluconate. D-Altronate <=> 2-Dehydro-3-deoxy-D-gluconate + H2O (R01540, EC 4.2.1.7). Catalysed by altronate hydrolase: K8P63_08345.
4) 2-Dehydro-3-deoxy-D-gluconate <=> 2-Dehydro-3-deoxy-6-phospho-D-gluconate. ATP + 2-Dehydro-3-deoxy-D-gluconate <=> ADP + 2-Dehydro-3-deoxy-6-phospho-D-gluconate (R01541, EC 2.7.1.45). Catalysed by 2-dehydro-3-deoxygluconokinase: K8P63_08635.
5) 2-Dehydro-3-deoxy-6-phospho-D-gluconate <=> Pyruvate + D-Glyceraldehyde 3-phosphate. Reaction R05605 (eda), as in step 4 of module M00008.

Ornithine-ammonia cycle (module M00978, partly present):
1) Ammonia <=> L-Glutamine. ATP + L-Glutamate + Ammonia <=> ADP + Orthophosphate + L-Glutamine (R00253, EC 6.3.1.2). Catalysed by glutamine synthetase: glnA (K8P63_14420).
2) L-Glutamine <=> Carbamoyl phosphate. Reaction R00575 (carB, carA), as in step 1 of module M00051.
3) Carbamoyl phosphate <=> L-Citrulline. Carbamoyl phosphate + L-Ornithine <=> Orthophosphate + L-Citrulline (R01398, EC 2.1.3.3). Catalysed by ornithine carbamoyltransferase: argF (K8P63_10840).
4) L-Citrulline <=> N-(L-Arginino)succinate. Reaction R01954.
5) N-(L-Arginino)succinate <=> L-Arginine. Reaction R01086 (argH), as in step 8 of module M00845.
6) L-Arginine <=> CO2 + Ammonia. Reaction R13308.

Methionine degradation (module M00035, partly present):
1) L-Methionine <=> S-Adenosyl-L-methionine. Orthophosphate + Diphosphate + S-Adenosyl-L-methionine <=> ATP + L-Methionine + H2O (R00177, EC 2.5.1.6). Catalysed by S-adenosylmethionine synthetase: metK (K8P63_01835).
2) S-Adenosyl-L-methionine <=> S-Adenosyl-L-homocysteine. S-Adenosyl-L-methionine + DNA cytosine <=> S-Adenosyl-L-homocysteine + 5-Methylcytosine in DNA (R04858, EC 2.1.1.37). Catalysed by DNA (cytosine-5)-methyltransferase 1: K8P63_19035.
3) S-Adenosyl-L-homocysteine <=> L-Homocysteine. S-Adenosyl-L-homocysteine + H2O <=> Adenosine + L-Homocysteine (R00192, EC 3.13.2.1). Catalysed by adenosylhomocysteinase: ahcY (K8P63_04100).
4) L-Serine + L-Homocysteine <=> L-Cystathionine. Reaction R01290.

C1-unit interconversion, prokaryotes (module M00140, partly present):
1) Tetrahydrofolate <=> 5,10-Methylenetetrahydrofolate. Reaction R00945 (K8P63_19795), as in step 1 of module M00346.
2) 5,10-Methylenetetrahydrofolate <=> 5,10-Methenyltetrahydrofolate. 5,10-Methylenetetrahydrofolate + NADP+ <=> 5,10-Methenyltetrahydrofolate + NADPH (R01220, EC 1.5.1.5). Catalysed by methylenetetrahydrofolate dehydrogenase (NADP+) / methenyltetrahydrofolate cyclohydrolase: folD (K8P63_19690).
3) 5,10-Methenyltetrahydrofolate <=> 10-Formyltetrahydrofolate. 5,10-Methenyltetrahydrofolate + H2O <=> 10-Formyltetrahydrofolate + H+ (R01655, EC 3.5.4.9). Catalysed by methylenetetrahydrofolate dehydrogenase (NADP+) / methenyltetrahydrofolate cyclohydrolase: folD.
4) 10-Formyltetrahydrofolate <=> Tetrahydrofolate. Reaction R00943.

Coenzyme A biosynthesis, pantothenate => CoA (module M00120, partly present):
1) Pantothenate <=> D-4'-Phosphopantothenate. ATP + Pantothenate <=> ADP + D-4'-Phosphopantothenate (R03018, EC 2.7.1.33). Catalysed by type I pantothenate kinase: coaA (K8P63_13865).
2) D-4'-Phosphopantothenate <=> (R)-4'-Phosphopantothenoyl-L-cysteine. Reaction R04230 or R04231.
3) (R)-4'-Phosphopantothenoyl-L-cysteine <=> Pantetheine 4'-phosphate. Reaction R03269.
4) Pantetheine 4'-phosphate <=> Dephospho-CoA. ATP + Pantetheine 4'-phosphate <=> Diphosphate + Dephospho-CoA (R03035, EC 2.7.7.3). Catalysed by pantetheine-phosphate adenylyltransferase: coaD (K8P63_16910).
5) Dephospho-CoA <=> CoA. ATP + Dephospho-CoA <=> ADP + CoA (R00130, EC 2.7.1.24). Catalysed by dephospho-CoA kinase: coaE (K8P63_20540).

Isoleucine biosynthesis, pyruvate => 2-oxobutanoate (module M00535, partly present):
1) Pyruvate <=> (R)-2-Methylmalate. Reaction R07399.
2) (R)-2-Methylmalate <=> 2-Methylmaleate. (R)-2-Methylmalate <=> 2-Methylmaleate + H2O (R03896, EC 4.2.1.35). Catalysed by 3-isopropylmalate/(R)-2-methylmalate dehydratase large subunit: leuC; 3-isopropylmalate/(R)-2-methylmalate dehydratase small subunit: leuD.
3) 2-Methylmaleate <=> D-erythro-3-Methylmalate. 2-Methylmaleate + H2O <=> D-erythro-3-Methylmalate (R03898, EC 4.2.1.35). Catalysed by 3-isopropylmalate/(R)-2-methylmalate dehydratase large subunit: leuC; 3-isopropylmalate/(R)-2-methylmalate dehydratase small subunit: leuD.
4) D-erythro-3-Methylmalate <=> 2-Oxobutanoate. 2-Oxobutanoate + CO2 + NADH + H+ <=> D-erythro-3-Methylmalate + NAD+ (R00994, EC 1.1.1.85). Catalysed by 3-isopropylmalate dehydrogenase: leuB.

Hydroxyproline degradation, trans-4-hydroxy-L-proline => 2-oxoglutarate (module M00948, partly present):
1) Hydroxyproline <=> cis-4-Hydroxy-D-proline (R03296, EC 5.1.1.8). Catalysed by 4-hydroxyproline epimerase: K8P63_13770.
2) cis-4-Hydroxy-D-proline <=> 1-Pyrroline-4-hydroxy-2-carboxylate. Reaction R11428.
3) 1-Pyrroline-4-hydroxy-2-carboxylate <=> 2,5-Dioxopentanoate. 1-Pyrroline-4-hydroxy-2-carboxylate + H2O <=> 2,5-Dioxopentanoate + Ammonia (R02280, EC 3.5.4.22). Catalysed by 1-pyrroline-4-hydroxy-2-carboxylate deaminase: K8P63_13765.
4) 2,5-Dioxopentanoate <=> 2-Oxoglutarate. 2,5-Dioxopentanoate + NADP+ + H2O <=> 2-Oxoglutarate + NADPH + H+ (R00264, EC 1.2.1.26). Catalysed by 2,5-dioxopentanoate dehydrogenase: K8P63_08540.

Guanine ribonucleotide degradation, GMP => Urate (module M00959, partly present):
1) GMP <=> Guanosine. GMP + H2O <=> Guanosine + Orthophosphate (R01227, EC 3.1.3.5). Catalysed by 5'/3'-nucleotidase: surE.
2) Guanosine <=> Guanine. Guanosine + Orthophosphate <=> Guanine + alpha-D-Ribose 1-phosphate (R02147, EC 2.4.2.1). Catalysed by purine-nucleoside/S-methyl-5'-thioadenosine phosphorylase / adenosine deaminase: pgeF.
3) Guanine <=> Xanthine. Reaction R01676.
4) Xanthine <=> Urate. Reaction R02103 (K8P63_12440, K8P63_15450, K8P63_12435, K8P63_15455, paoA, K8P63_15460), as in step 7 of module M00958.

Thiamine biosynthesis, archaea, AIR (+ NAD+) => TMP/TPP (module M00896, partly present):
1) Glycine + NAD+ <=> ADP-5-ethyl-4-methylthiazole-2-carboxylate. Reaction R12026.
2) ADP-5-ethyl-4-methylthiazole-2-carboxylate <=> 2-(2-Carboxy-4-methylthiazol-5-yl)ethyl phosphate. Reaction R10711.
3) New starting compound: Aminoimidazole ribotide <=> 4-Amino-2-methyl-5-(phosphooxymethyl)pyrimidine. Aminoimidazole ribotide + S-Adenosyl-L-methionine <=> 4-Amino-2-methyl-5-(phosphooxymethyl)pyrimidine + 5'-Deoxyadenosine + L-Methionine + Formate + CO (R03472, EC 4.1.99.17). Catalysed by phosphomethylpyrimidine synthase: thiC (K8P63_19160).
4) 4-Amino-2-methyl-5-(phosphooxymethyl)pyrimidine <=> 4-Amino-5-hydroxymethyl-2-methylpyrimidine diphosphate. ATP + 4-Amino-2-methyl-5-(phosphooxymethyl)pyrimidine <=> ADP + 4-Amino-5-hydroxymethyl-2-methylpyrimidine diphosphate (R04509, EC 2.7.4.7). Catalysed by hydroxymethylpyrimidine/phosphomethylpyrimidine kinase: thiD (K8P63_13225).
5) 4-Amino-5-hydroxymethyl-2-methylpyrimidine diphosphate + 2-(2-Carboxy-4-methylthiazol-5-yl)ethyl phosphate <=> Thiamin monophosphate. Reaction R10712.
6) Thiamin monophosphate <=> Thiamin diphosphate. ATP + Thiamin monophosphate <=> ADP + Thiamin diphosphate (R00617, EC 2.7.4.16). Catalysed by thiamine-monophosphate kinase: thiL (K8P63_01860).

Serine biosynthesis, glycerate-3P => serine (module M00020, partly present):
1) 3-Phospho-D-glycerate <=> 3-Phosphonooxypyruvate. 3-Phospho-D-glycerate + NAD+ <=> 3-Phosphonooxypyruvate + NADH + H+ (R01513, EC 1.1.1.95). Catalysed by D-3-phosphoglycerate dehydrogenase / 2-oxoglutarate reductase: serA (K8P63_17795).
2) 3-Phosphonooxypyruvate <=> O-Phospho-L-serine. Reaction R04173.
3) O-Phospho-L-serine <=> L-Serine. O-Phospho-L-serine + H2O <=> L-Serine + Orthophosphate (R00582, EC 3.1.3.3). Catalysed by phosphoserine phosphatase: serB (K8P63_01080).

C10-C20 isoprenoid biosynthesis, bacteria (module M00364, partly present):
1) Dimethylallyl diphosphate + Isopentenyl diphosphate <=> Geranyl diphosphate. Dimethylallyl diphosphate + Isopentenyl diphosphate <=> Diphosphate + Geranyl diphosphate (R01658, EC 2.5.1.1). Catalysed by farnesyl diphosphate synthase: K8P63_16905.
2) Geranyl diphosphate + Isopentenyl diphosphate <=> trans,trans-Farnesyl diphosphate. Geranyl diphosphate + Isopentenyl diphosphate <=> Diphosphate + trans,trans-Farnesyl diphosphate (R02003, EC 2.5.1.10). Catalysed by farnesyl diphosphate synthase: K8P63_16905.
